Others in Escherichia fergusonii B253
Subsystem of AGORA2 Escherichia fergusonii B253, a genome-scale metabolic model of Escherichia fergusonii B253, version 2.01. It holds 6 reactions and 8 genes.

1. Choline-TMA lyase (CHOLTMAL), EC 4.3.99.4
   Choline => Acetaldehyde + trimethylamine  (cytosol)

2. Carnityl-CoA dehydratse (CRNCDH), EC 4.2.1.149
   L-Carnitinyl-CoA <=> crotonobetainyl-CoA + H2O  (cytosol)
   Genes: ERIG_RS07785

3. 2,3-dihydroxybenzoate adenylate synthase (DHBS), EC 2.7.7.58
   2,3-Dihydroxybenzoate + ATP + H+ => (2,3-Dihydroxybenzoyl)adenylate + Diphosphate  (cytosol)
   Genes: ERIG_RS18560

4. Malonate decarboxylase (MALDC), EC 4.1.1.89
   Malonate + H+ => Acetate + CO2  (cytosol)
   Genes: unknown genes and ERIG_RS21480 and ERIG_RS21495 and ERIG_RS21485 and unknown gene and ERIG_RS21490

5. NADPH protein-disulfide oxidoreductase (PRODTHLOX)
   NADP+ + Protein dithiol <=> H+ + NADPH + Protein disulfide  (cytosol)
   Genes: ERIG_RS06130

6. Peptide-methionine thioredoxin-disulfide S-oxidoreductase (TRDOXOX)
   H2O + Peptide-L-methionine + Oxidized thioredoxin <=> Peptide-L-methionine (R)-S-oxide + Reduced thioredoxin  (cytosol)
   Genes: ERIG_RS12535